105841.48 (emmamglass/ProbioticsAndWomensHealth): Tryptophan metabolism
Organism: Anaerostipes caccae
9 reactions and 8 genes.
The model file names no subsystems; reactions are grouped by the subsystem or pathway that their identifiers have in BiGG, VMH, KEGG or MetaCyc, so a group may be only a fragment of its pathway.
Identifiers like gms:SOIL9_79060 are KEGG genes, often of other species, which seem to stand in for this genome's matching genes.

1. 3-Indoleacetonitrile aminohydrolase (rxn38356_c), EC 3.5.5.1
   3-Indoleacetonitrile + 2 H2O ⇌ Indoleacetate + NH3  (cytosol)
   Genes: gms:SOIL9_79060

2. Indole-3-acetaldehyde:NAD+ oxidoreductase (rxn31901_c), EC 1.2.1.3
   Indoleacetaldehyde + H2O + NAD ⇌ NADH + 2 H+ + Indoleacetate  (cytosol)
   Genes: acac:EYQ97_08690

3. Acetyl-CoA:aralkylamine N-acetyltransferase (rxn02084_c), EC 2.3.1.87
   Serotonin + Acetyl-CoA → N-Acetylserotonin + CoA + H+  (cytosol)
   Genes: daf:Desaf_0496 or vbc:C5Q97_12290

4. Indole Acetamide Hydrolase (rxn38702_c), EC 3.5.1.4
   Indole-3-acetamide + H2O → NH3 + Indoleacetate  (cytosol)
   Genes: lagg:B0E33_10030 or vei:Veis_0353

5. 5-Hydroxyindoleacetaldehyde:NAD+ oxidoreductase (rxn33432_c), EC 1.2.1.3
   5-Hydroxyindoleacetaldehyde + H2O + NAD ⇌ 5-Hydroxyindoleacetate + NADH + 2 H+  (cytosol)
   Genes: acac:EYQ97_08690

6. Arylformamidase (rxn34212_c), EC 3.5.1.9
   N-Formylkynurenine + H2O ⇌ L-Kynurenine + Formate + H+  (cytosol)
   Genes: acac:EYQ97_15485

7. Aryl-formylamine amidohydrolase (rxn03362_c), EC 3.5.1.9
   5-Hydroxy-N-formylkynurenine + H2O ⇌ 5-Hydroxykynurenine + Formate + H+  (cytosol)
   Genes: acac:EYQ97_15485

8. N-Formylanthranilate amidohydrolase (rxn00729_c), EC 3.5.1.9
   Formylanthranilate + H2O ⇌ Anthranilate + Formate + H+  (cytosol)
   Genes: acac:EYQ97_15485

9. Hydorogen-peroxide:hydrogen-peroxide oxidoreductase (rxn11962_c), EC 1.11.1.21, 1.11.1.6
   2 3-Hydroxyanthranilate + 4 O2 → 2 O2- + Cinnavalininate + 2 H2O2 + 2 H+  (cytosol)
   Genes: rsa:RSal33209_0845

Genes: gms:SOIL9_79060, daf:Desaf_0496, vbc:C5Q97_12290, lagg:B0E33_10030, vei:Veis_0353, acac:EYQ97_08690, acac:EYQ97_15485, rsa:RSal33209_0845